# Exopolysaccharide biosynthesis - Massilia sp. YMA4
KEGG pathway masy00543
Organism: Massilia sp. YMA4 (Prokaryotes > Bacteria > Betaproteobacteria > Massilia)
Derived from the reference map by orthology, which does not show that the pathway is active here.
Class: Metabolism > Glycan biosynthesis and metabolism

[Genes]
- DPH57_12340: MBOAT family protein [K19294]
- DPH57_24980: MBOAT family protein [K19294]
- DPH57_03450: serine acetyltransferase [K00640; EC 2.3.1.30]
- cysE (DPH57_09760): serine O-acetyltransferase [K00640; EC 2.3.1.30]
- DPH57_19250: hypothetical protein [K16562; EC 2.4.-.-]
